Inositol phosphate metabolism in Lacinutrix sp. (strain 5H-3-7-4)
Subsystem of Path2Models BMID000000141958, a genome-scale metabolic model of Lacinutrix sp. (strain 5H-3-7-4). It holds 1 reaction and 2 genes.
The model assigns no subsystems; reactions are grouped by the KEGG pathway of their KEGG reaction, so a group may be only a fragment of its pathway. Arrows are two-way because the pipeline did not curate directions.

1. D-glyceraldehyde-3-phosphate aldose-ketose-isomerase, EC 5.3.1.1
   glycerone phosphate <-> D-glyceraldehyde 3-phosphate  (intracellular)
   Genes: Lacal_0332 or MetaCyc_GHSZ_340_MONOMER